Phosphotransferase system (PTS) - Pseudoalteromonas sp. JSTW
KEGG pathway psjs02060
Organism: Pseudoalteromonas sp. JSTW (Prokaryotes > Bacteria > other Gammaproteobacteria > Pseudoalteromonas)
Genes are placed on KEGG's reference pathway by orthology. The organism may not use every step.
Only part of this genome's gene assignments is listed here.
Class: Environmental Information Processing > Membrane transport

[Interactions and regulation (reference wiring, genes placed by orthology)]
- D-Glucose is linked to GZH31_07030 [crr] (relation type not given).
- GZH31_07030 [crr] is linked to D-Glucose 6-phosphate (relation type not given).
- Maltose/D-Glucose is linked to GZH31_07030 [crr] (relation type not given).
- GZH31_07030 [crr] is linked to Maltose 6'-phosphate/D-Glucose 6-phosphate (relation type not given).
- Arbutin/Salicin/Cellobiose is linked to GZH31_07030 [crr] (relation type not given).
- GZH31_07030 [crr] is linked to Arbutin 6-phosphate/Salicin 6-phosphate/6-Phospho-beta-D-glucosyl-(1,4)-D-glucose (relation type not given).
- Nitrogen is linked to ptsN (relation type not given).
- alpha,alpha-Trehalose is linked to GZH31_07030 [crr] (relation type not given).
- GZH31_07030 [crr] is linked to alpha,alpha'-Trehalose 6-phosphate (relation type not given).
- N-Acetylmuramate is linked to GZH31_07030 [crr] (relation type not given).
- GZH31_07030 [crr] is linked to N-Acetylmuramic acid 6-phosphate (relation type not given).

[Genes]
- GZH31_07030: PTS glucose transporter subunit IIA [K02777; EC 2.7.1.-]
- ptsN (GZH31_02175): nitrogen PTS system EIIA component [K02806; EC 2.7.1.-]
- ptsP (GZH31_04260): phosphotransferase system, enzyme I, PtsP [K08484; EC 2.7.3.9]
